A KEGG organism pathway
Organism: Vibrio sp. sp1 (Prokaryotes > Bacteria > other Gammaproteobacteria > Vibrio)
Projected from a reference pathway through KEGG orthologs, so not all of it need apply to this organism.

Genes:
* H9L11_21110: D-alanine--D-alanine ligase [K01921; EC 6.3.2.4]
* alr (H9L11_04890): (GenBank) alanine racemase [K01775; EC 5.1.1.1]
* alr (H9L11_20705): (GenBank) alanine racemase [K01775; EC 5.1.1.1]
* murF (H9L11_09095): (GenBank) UDP-N-acetylmuramoyl-tripeptide--D-alanyl-D-alanine ligase [K01929; EC 6.3.2.10]
* mraY (H9L11_09100): (GenBank) phospho-N-acetylmuramoyl-pentapeptide-transferase [K01000; EC 2.7.8.13]
* murG (H9L11_09115): (GenBank) undecaprenyldiphospho-muramoylpentapeptide beta-N-acetylglucosaminyltransferase [K02563; EC 2.4.1.227]

Name of this pathway: Vancomycin resistance - Vibrio sp. sp1
KEGG pathway vip01502
Class: Human Diseases > Drug resistance: antimicrobial
